Cardiolipin Biosynthesis CL(18:1(11Z)/16:0/18:2(9Z,12Z)/16:0) (SMP0078634, PW079650)

Organism: Bos taurus
Category: Metabolic
Propagated by homology from PW029313

Summary
Cardiolipin (CL) is an important component of the inner mitochondrial membrane where it constitutes about 20% of the total lipid composition. It is essential for the optimal function of numerous enzymes that are involved in mitochondrial energy metabolism. (Wikipedia) Cardiolipin biosynthesis occurs mainly in the mitochondria, but there also exists an alternative synthesis route for CDP-diacylglycerol that takes place in the endoplasmic reticulum. This second route may supplement this pathway. All membrane-localized enzymes are coloured dark green in the image. First, dihydroxyacetone phosphate (or glycerone phosphate) from glycolysis is used by the cytosolic enzyme glycerol-3-phosphate dehydrogenase [NAD(+)] to synthesize sn-glycerol 3-phosphate. Second, the mitochondrial outer membrane enzyme glycerol-3-phosphate acyltransferase esterifies an acyl-group to the sn-1 position of sn-glycerol 3-phosphate to form 1-acyl-sn-glycerol 3-phosphate (lysophosphatidic acid or LPA). Third, the enzyme 1-acyl-sn-glycerol-3-phosphate acyltransferase converts LPA into phosphatidic acid (PA or 1,2-diacyl-sn-glycerol 3-phosphate) by esterifying an acyl-group to the sn-2 position of the glycerol backbone. PA is then transferred to the inner mitochondrial membrane to continue cardiolipin synthesis. Fourth, magnesium-dependent phosphatidate cytidylyltransferase catalyzes the conversion of PA into CDP-diacylglycerol. Fifth, CDP-diacylglycerol--glycerol-3-phosphate 3-phosphatidyltransferase synthesizes phosphatidylglycerophosphate (PGP). Sixth, phosphatidylglycerophosphatase and protein-tyrosine phosphatase dephosphorylates PGP to form phosphatidylglycerol (PG). Last, cardiolipin synthase catalyzes the synthesis of cardiolipin by transferring a phosphatidyl group from a second CDP-diacylglycerol to PG. It requires a divalent metal cation cofactor.

Steps
1. NADH + Dihydroxyacetone phosphate + Hydrogen Ion => NAD + Glycerol 3-phosphate; catalyst: Glycerol-3-phosphate dehydrogenase [NAD(+)], cytoplasmic (GPD1)
2. Glycerol 3-phosphate + cis-Vaccenoyl-CoA => Coenzyme A + LPA(18:1(11Z)/0:0); catalyst: Dihydroxyacetone phosphate acyltransferase (GNPAT)
3. Palmityl-CoA + LPA(18:1(11Z)/0:0) => Coenzyme A + PA(18:1(11Z)/16:0); catalyst: 1-acyl-sn-glycerol-3-phosphate acyltransferase delta (AGPAT4)
4. Transport: PA(18:1(11Z)/16:0) [Mitochondrial Outer Membrane] => PA(18:1(11Z)/16:0) [Mitochondrial Inner Membrane]
5. Cytidine triphosphate + PA(18:1(11Z)/16:0) => CDP-DG(18:1(11Z)/16:0) + Pyrophosphate; catalyst: Phosphatidate cytidylyltransferase 2 (CDS2); EC 2.7.7.41
6. CDP-DG(18:1(11Z)/16:0) + Glycerol 3-phosphate => Cytidine monophosphate + PGP(18:1(11Z)/16:0); catalyst: CDP-diacylglycerol--glycerol-3-phosphate 3-phosphatidyltransferase, mitochondrial (PGS1); EC 2.7.8.5
7. Water + PGP(18:1(11Z)/16:0) => PG(18:1(11Z)/16:0) + Phosphate; catalyst: Protein tyrosine phosphatase, mitochondrial 1 (PTPMT1)
8. PG(18:1(11Z)/16:0) + CDP-DG(18:2(9Z,12Z)/16:0) => Cytidine monophosphate + CL(18:1(11Z)/16:0/18:2(9Z,12Z)/16:0); catalyst: CRLS1 protein (CRLS1)

Linked pathways
Glycolysis via Dihydroxyacetone phosphate

Proteins
Glycerol-3-phosphate dehydrogenase [NAD(+)], cytoplasmic (GPD1, Q5EA88); Phosphatidate cytidylyltransferase 2 (CDS2, A0JNC1); Dihydroxyacetone phosphate acyltransferase (GNPAT, A4IF87); CDP-diacylglycerol--glycerol-3-phosphate 3-phosphatidyltransferase, mitochondrial (PGS1, Q2KJ28); CRLS1 protein (CRLS1, A5PJS7); Protein tyrosine phosphatase, mitochondrial 1 (PTPMT1, Q2NKZ7); 1-acyl-sn-glycerol-3-phosphate acyltransferase delta (AGPAT4, Q5E9R2)

Metabolites
CDP-DG(18:1(11Z)/16:0); CDP-DG(18:2(9Z,12Z)/16:0); CL(18:1(11Z)/16:0/18:2(9Z,12Z)/16:0); Coenzyme A; Cytidine monophosphate; Cytidine triphosphate; Dihydroxyacetone phosphate; Glycerol 3-phosphate; Hydrogen Ion; LPA(18:1(11Z)/0:0); NAD; NADH; PA(18:1(11Z)/16:0); PG(18:1(11Z)/16:0); PGP(18:1(11Z)/16:0); Palmityl-CoA; Phosphate; Pyrophosphate; Water; cis-Vaccenoyl-CoA

References
PMID 22409430